lane121s003980_megahit (franciscozorrilla/soil_auxo): Arginine and proline metabolism
Organism: an organism or community that the file does not name
29 reactions and 41 genes.
The model file names no subsystems; reactions are grouped by the subsystem or pathway that their identifiers have in BiGG, VMH, KEGG or MetaCyc, so a group may be only a fragment of its pathway.

1. Acetylornithine transaminase (ACOTA), EC 2.6.1.11
   N2-Acetyl-L-ornithine + 2-Oxoglutarate ⇌ N-Acetyl-L-glutamate 5-semialdehyde + L-Glutamate  (cytosol)
   Genes: k141_137_flag_0_multi_243_9786_len_578528_482 or k141_41_flag_0_multi_211_8548_len_35018_25

2. N-acetyl-g-glutamyl-phosphate reductase (AGPR), EC 1.2.1.38
   N-Acetyl-L-glutamate 5-semialdehyde + NADP+ + Phosphate ⇌ N-Acetyl-L-glutamyl 5-phosphate + H+ + NADPH  (cytosol)
   Genes: k141_137_flag_0_multi_243_9786_len_578528_485

3. N-acetylglutamate synthase (ACGS), EC 2.3.1.1
   Acetyl-CoA + L-Glutamate → N-Acetyl-L-glutamate + CoA + H+  (cytosol)
   Genes: k141_137_flag_0_multi_243_9786_len_578528_484 or k141_153_flag_0_multi_238_0651_len_249358_109

4. Acetylglutamate kinase (ACGK), EC 2.7.2.8
   N-Acetyl-L-glutamate + ATP → N-Acetyl-L-glutamyl 5-phosphate + ADP  (cytosol)
   Genes: k141_137_flag_0_multi_243_9786_len_578528_483

5. Glutamate 5-kinase (GLU5K), EC 2.7.2.11
   ATP + L-Glutamate → ADP + L-Glutamate 5-phosphate  (cytosol)
   Genes: k141_75_flag_1_multi_213_9241_len_33798_2

6. Glutamate-5-semialdehyde dehydrogenase (G5SD), EC 1.2.1.41
   L-Glutamate 5-phosphate + H+ + NADPH → L-Glutamate 5-semialdehyde + NADP+ + Phosphate  (cytosol)
   Genes: k141_75_flag_1_multi_213_9241_len_33798_3

7. Ornithine transaminase (ORNTA), EC 2.6.1.13
   2-Oxoglutarate + Ornithine ⇌ L-Glutamate 5-semialdehyde + L-Glutamate  (cytosol)
   Genes: k141_41_flag_0_multi_211_8548_len_35018_25

8. Adenosylmethionine decarboxylase (ADMDC), EC 4.1.1.50
   S-Adenosyl-L-methionine + H+ → S-Adenosylmethioninamine + CO2  (cytosol)
   Genes: k141_124_flag_0_multi_258_5493_len_283475_28 or k141_133_flag_1_multi_255_0000_len_171254_128

9. Spermidine synthase (SPMS), EC 2.5.1.16
   S-Adenosylmethioninamine + Putrescine → 5-Methylthioadenosine + H+ + Spermidine  (cytosol)
   Genes: k141_16_flag_0_multi_265_9762_len_279124_128

10. Methylthioadenosine nucleosidase (MTAN), EC 3.2.2.16, 3.2.2.9
   5-Methylthioadenosine + H2O → 5-Methylthio-D-ribose + Adenine  (cytosol)
   Genes: k141_163_flag_1_multi_202_9639_len_280140_81 or k141_91_flag_0_multi_246_0000_len_229253_100

11. 5-methylthioribose kinase (MTRK), EC 2.7.1.100
   5-Methylthio-D-ribose + ATP → 5-Methylthio-5-deoxy-D-ribose 1-phosphate + ADP + H+  (cytosol)
   Genes: k141_137_flag_0_multi_243_9786_len_578528_385

12. 5-methylthioribose-1-phosphate isomerase (MTRI), EC 5.3.1.23
   5-Methylthio-5-deoxy-D-ribose 1-phosphate ⇌ 5-Methylthio-5-deoxy-D-ribulose 1-phosphate  (cytosol)
   Genes: k141_137_flag_0_multi_243_9786_len_578528_384 or k141_68_flag_0_multi_265_0000_len_84946_49

13. 5-Methylthio-5-deoxy-D-ribulose 1-phosphate dehydratase (MDRPD), EC 4.2.1.109
   5-Methylthio-5-deoxy-D-ribulose 1-phosphate → 2,3-diketo-5-methylthio-1-phosphopentane + H2O  (cytosol)
   Genes: k141_137_flag_0_multi_243_9786_len_578528_390

14. Aminopeptidase (pro-gly) (AMPTASEPG)
   H2O + L-Prolinylglycine → Glycine + L-Proline  (cytosol)
   Genes: k141_124_flag_0_multi_258_5493_len_283475_279 or k141_147_flag_1_multi_183_9706_len_149562_110

15. Ornithine cyclodeaminase (ORNCD), EC 4.3.1.12
   Ornithine ⇌ Ammonium + L-Proline  (cytosol)
   Genes: k141_153_flag_0_multi_238_0651_len_249358_176

16. Proline oxidase  L proline  NAD (PRO1x), EC 1.5.1.2, 1.5.99.8
   NAD+ + L-Proline → 1-Pyrroline-5-carboxylate + 2 H+ + NADH  (cytosol)
   Genes: k141_124_flag_0_multi_258_5493_len_283475_195

17. 1-pyrroline-5-carboxylate dehydrogenase (P5CD), EC 1.2.1.88, 1.5.1.12
   1-Pyrroline-5-carboxylate + 2 H2O + NAD+ → L-Glutamate + H+ + NADH  (cytosol)
   Genes: k141_47_flag_0_multi_262_8308_len_37311_21

18. Pyrroline-5-carboxylate reductase (P5CR), EC 1.5.1.2
   1-Pyrroline-5-carboxylate + 2 H+ + NADPH → NADP+ + L-Proline  (cytosol)
   Genes: k141_130_flag_0_multi_277_8506_len_44634_34 or k141_137_flag_0_multi_243_9786_len_578528_489 or k141_147_flag_1_multi_183_9706_len_149562_84 or k141_75_flag_1_multi_213_9241_len_33798_1 or k141_91_flag_0_multi_246_0000_len_229253_59

19. Pyrroline-5-carboxylate reductase(nadh) (P5CRx), EC 1.5.1.2, 1.5.99.8
   1-Pyrroline-5-carboxylate + 2 H+ + NADH → NAD+ + L-Proline  (cytosol)
   Genes: k141_75_flag_1_multi_213_9241_len_33798_1

20. Argininosuccinate synthase (ARGSS), EC 6.3.4.5
   L-Aspartate + ATP + L-Citrulline → AMP + N(omega)-(L-Arginino)succinate + H+ + Diphosphate  (cytosol)
   Genes: k141_133_flag_1_multi_255_0000_len_171254_81

21. Argininosuccinate lyase (ARGSL), EC 4.3.2.1
   N(omega)-(L-Arginino)succinate ⇌ L-Arginine + Fumarate  (cytosol)
   Genes: k141_109_flag_0_multi_231_9899_len_274017_168 or k141_133_flag_1_multi_255_0000_len_171254_82

22. Arginine decarboxylase (ARGDC), EC 4.1.1.19
   L-Arginine + H+ → Agmatine + CO2  (cytosol)
   Genes: k141_137_flag_0_multi_243_9786_len_578528_309

23. Agmatinase (AGMT), EC 3.5.3.11
   Agmatine + H2O → Putrescine + Urea  (cytosol)
   Genes: k141_16_flag_0_multi_265_9762_len_279124_129

24. Putrescine Transaminase (PTRCTA), EC 2.6.1.29, 2.6.1.82
   2-Oxoglutarate + Putrescine → 4-Aminobutanal + L-Glutamate  (cytosol)
   Genes: k141_136_flag_0_multi_240_8043_len_138752_102 or k141_153_flag_0_multi_238_0651_len_249358_166

25. Aminobutyraldehyde dehydrogenase (ABUTD), EC 1.2.1.-, 1.2.1.19, 1.2.1.3
   4-Aminobutanal + H2O + NAD+ → 4-Aminobutanoate + 2 H+ + NADH  (cytosol)
   Genes: k141_109_flag_0_multi_231_9899_len_274017_163

26. 4-aminobutyrate transaminase (ABTA), EC 2.6.1.19
   4-Aminobutanoate + 2-Oxoglutarate → L-Glutamate + Succinic semialdehyde  (cytosol)
   Genes: k141_115_flag_0_multi_196_6027_len_197715_171 or k141_153_flag_0_multi_238_0651_len_249358_166 or k141_68_flag_0_multi_265_0000_len_84946_74

27. Succinate-semialdehyde dehydrogenase (NAD) (SSALx), EC 1.2.1.16, 1.2.1.24
   H2O + NAD+ + Succinic semialdehyde → 2 H+ + NADH + Succinate  (cytosol)
   Genes: k141_115_flag_0_multi_196_6027_len_197715_175 or k141_68_flag_0_multi_265_0000_len_84946_72

28. Succinate-semialdehyde dehydrogenase (NADP) (SSALy), EC 1.2.1.16, 1.2.1.79
   H2O + NADP+ + Succinic semialdehyde → 2 H+ + NADPH + Succinate  (cytosol)
   Genes: k141_115_flag_0_multi_196_6027_len_197715_175 or k141_68_flag_0_multi_265_0000_len_84946_72

29. Carbamoyl-phosphate synthase (glutamine-hydrolysing) (CBPS), EC 6.3.5.5
   2 ATP + L-Glutamine + H2O + Bicarbonate → 2 ADP + Carbamoyl phosphate + L-Glutamate + 2 H+ + Phosphate  (cytosol)
   Genes: k141_137_flag_0_multi_243_9786_len_578528_233 and k141_137_flag_0_multi_243_9786_len_578528_234

Genes: k141_115_flag_0_multi_196_6027_len_197715_171, k141_153_flag_0_multi_238_0651_len_249358_166, k141_68_flag_0_multi_265_0000_len_84946_74, k141_109_flag_0_multi_231_9899_len_274017_163, k141_137_flag_0_multi_243_9786_len_578528_483, k141_137_flag_0_multi_243_9786_len_578528_484, k141_153_flag_0_multi_238_0651_len_249358_109, k141_137_flag_0_multi_243_9786_len_578528_482, k141_41_flag_0_multi_211_8548_len_35018_25, k141_124_flag_0_multi_258_5493_len_283475_28, k141_133_flag_1_multi_255_0000_len_171254_128, k141_16_flag_0_multi_265_9762_len_279124_129, k141_137_flag_0_multi_243_9786_len_578528_485, k141_124_flag_0_multi_258_5493_len_283475_279, k141_147_flag_1_multi_183_9706_len_149562_110, k141_137_flag_0_multi_243_9786_len_578528_309, k141_109_flag_0_multi_231_9899_len_274017_168, k141_133_flag_1_multi_255_0000_len_171254_82, k141_133_flag_1_multi_255_0000_len_171254_81, k141_137_flag_0_multi_243_9786_len_578528_233, k141_137_flag_0_multi_243_9786_len_578528_234, k141_75_flag_1_multi_213_9241_len_33798_3, k141_75_flag_1_multi_213_9241_len_33798_2, k141_137_flag_0_multi_243_9786_len_578528_390, k141_163_flag_1_multi_202_9639_len_280140_81, k141_91_flag_0_multi_246_0000_len_229253_100, k141_137_flag_0_multi_243_9786_len_578528_384, k141_68_flag_0_multi_265_0000_len_84946_49, k141_137_flag_0_multi_243_9786_len_578528_385, k141_153_flag_0_multi_238_0651_len_249358_176, k141_47_flag_0_multi_262_8308_len_37311_21, k141_130_flag_0_multi_277_8506_len_44634_34, k141_137_flag_0_multi_243_9786_len_578528_489, k141_147_flag_1_multi_183_9706_len_149562_84, k141_75_flag_1_multi_213_9241_len_33798_1, k141_91_flag_0_multi_246_0000_len_229253_59, k141_124_flag_0_multi_258_5493_len_283475_195, k141_136_flag_0_multi_240_8043_len_138752_102, k141_16_flag_0_multi_265_9762_len_279124_128, k141_115_flag_0_multi_196_6027_len_197715_175, k141_68_flag_0_multi_265_0000_len_84946_72